Pyrimidine synthesis in Shigella flexneri 2002017
Subsystem of AGORA 1.03 Shigella flexneri 2002017, a genome-scale metabolic model of Shigella flexneri 2002017. It holds 24 reactions and 20 genes.

1. Carbamoyl-Phosphate Synthase (Glutamine-Hydrolysing) (CBPS), EC 6.3.5.5
   2 ATP + L-glutamine + H2O + Bicarbonate => 2 ADP + Carbamoyl phosphate + L-glutamate(1-) + 2 H+ + phosphate  (cytosol)
   Genes: 591020.3.peg.33 or 591020.3.peg.34

2. aspartate carbamoyltransferase (ASPCT), EC 2.1.3.2
   L-aspartate(1-) + Carbamoyl phosphate => N-Carbamoyl-L-aspartate + H+ + phosphate  (cytosol)
   Genes: 591020.3.peg.4975

3. Dihydroorotase (DHORTS), EC 3.5.2.3
   (S)-dihydroorotate + H2O <=> N-Carbamoyl-L-aspartate + H+  (cytosol)
   Genes: 591020.3.peg.1308

4. CTP Synthase (Glutamine) (CTPS2), EC 6.3.4.2
   ATP + L-glutamine + H2O + UTP => ADP + CTP + L-glutamate(1-) + 2 H+ + phosphate  (cytosol)
   Genes: 591020.3.peg.3318

5. dihydoorotic acid dehydrogenase (quinone8) (DHORD2)
   (S)-dihydroorotate + Ubiquinone-8 => Orotate + Ubiquinol-8  (cytosol)
   Genes: 591020.3.peg.1099

6. Orotidine-5-phosphate pyrophosphate phosphoribosyltransferase (OROTPT)
   Orotate + 5-Phospho-alpha-D-ribose 1-diphosphate => Orotidine 5-phosphate + Diphosphate  (cytosol)
   Genes: 591020.3.peg.4307

7. Orotidine-5-Phosphate Decarboxylase (OMPDC), EC 4.1.1.23
   H+ + Orotidine 5-phosphate => CO2 + UMP  (cytosol)
   Genes: 591020.3.peg.1559

8. dihydroorotic acid (menaquinone-8) (DHORD5)
   (S)-dihydroorotate + Menaquinone 8 => Menaquinol 8 + Orotate  (cytosol)
   Genes: 591020.3.peg.1099

9. thymidine kinase GTPThymidine (TMDK2)
   GTP + Thymidine => dTMP + GDP + H+  (cytosol)

10. Uridine Kinase (ATP:Uridine) (URIK1), EC 2.7.1.213, 2.7.1.48
   ATP + Uridine => ADP + H+ + UMP  (cytosol)
   Genes: g.2556.peg.1230 or (g.2556.peg.2029 or g.2556.peg.2383 or g.2556.peg.2626)

11. cytidine kinase (dCTP:Cytidine) (URIK10)
   Cytidine + dCTP => CMP + dCDP + H+  (cytosol)
   Genes: g.2556.peg.1230 or (g.2556.peg.2029 or g.2556.peg.2626 or g.2556.peg.2383)

12. cytidine kinase (dUTP:Cytidine) (URIK11)
   Cytidine + dUTP => CMP + dUDP + H+  (cytosol)
   Genes: g.2556.peg.1230 or (g.2556.peg.2626 or g.2556.peg.2383 or g.2556.peg.2029)

13. cytidine kinase (dATP:Cytidine) (URIK12)
   Cytidine + dATP => CMP + dADP + H+  (cytosol)
   Genes: g.2556.peg.1230 or (g.2556.peg.2383 or g.2556.peg.2626 or g.2556.peg.2029)

14. cytidine kinase (dGTP:Cytidine) (URIK13)
   Cytidine + dGTP => CMP + dGDP + H+  (cytosol)
   Genes: g.2556.peg.1230 or (g.2556.peg.2626 or g.2556.peg.2383 or g.2556.peg.2029)

15. cytidine kinase (dTTP:Cytidine) (URIK14)
   Cytidine + dTTP => CMP + dTDP + H+  (cytosol)
   Genes: g.2556.peg.1230 or (g.2556.peg.2029 or g.2556.peg.2383 or g.2556.peg.2626)

16. uridine kinase (GTP:Uridine) (URIK2), EC 2.7.1.48
   GTP + Uridine => GDP + H+ + UMP  (cytosol)
   Genes: g.2556.peg.1230 or (g.2556.peg.2029 or g.2556.peg.2383 or g.2556.peg.2626)

17. Urik3 (URIK3), EC 2.7.1.48
   ITP(3-) + Uridine => H+ + IDP(3-) + UMP  (cytosol)
   Genes: g.2556.peg.1230 or (g.2556.peg.2383 or g.2556.peg.2626 or g.2556.peg.2029)

18. uridine kinase (UTP:Uridine) (URIK4)
   Uridine + UTP => H+ + UDP + UMP  (cytosol)
   Genes: g.2556.peg.1230 or (g.2556.peg.2626 or g.2556.peg.2383 or g.2556.peg.2029)

19. uridine kinase (dCTP:Uridine) (URIK5)
   dCTP + Uridine => dCDP + H+ + UMP  (cytosol)
   Genes: g.2556.peg.1230 or (g.2556.peg.2626 or g.2556.peg.2383 or g.2556.peg.2029)

20. uridine kinase (dUTP:Uridine) (URIK6)
   dUTP + Uridine => dUDP + H+ + UMP  (cytosol)
   Genes: g.2556.peg.1230 or (g.2556.peg.2383 or g.2556.peg.2626 or g.2556.peg.2029)

21. uridine kinase (dATP:Uridine) (URIK7)
   dATP + Uridine => dADP + H+ + UMP  (cytosol)
   Genes: g.2556.peg.1230 or (g.2556.peg.2029 or g.2556.peg.2383 or g.2556.peg.2626)

22. uridine kinase (dGTP:Uridine) (URIK8)
   dGTP + Uridine => dGDP + H+ + UMP  (cytosol)
   Genes: g.2556.peg.1230 or (g.2556.peg.2029 or g.2556.peg.2626 or g.2556.peg.2383)

23. uridine kinase (dTTP:Uridine) (URIK9)
   dTTP + Uridine => dTDP + H+ + UMP  (cytosol)
   Genes: g.2556.peg.1230 or (g.2556.peg.2626 or g.2556.peg.2383 or g.2556.peg.2029)

24. yUMP synthetase (YUMPS)
   alpha-D-Ribose 5-phosphate + uracil <=> H2O + Pseudouridine 5-phosphate  (cytosol)
   Genes: (g.2556.peg.3227 and g.2556.peg.2345) or (g.2556.peg.3 and g.2556.peg.1457 and g.2556.peg.178 and g.2556.peg.5244 and g.2556.peg.267 and g.2556.peg.2091)